One subsystem of Oxford Tomato Core Model (taritkonuntakiet/dphil-fba-models), a genome-scale metabolic model of an organism or community that the file does not name: 4 reactions.

reaction | equation | compartment | EC | gene rule | PMID
ASPAMINOTRANS-RXN:Aspartate aminotransferase | 2-KETOGLUTARATE + L-ASPARTATE ⇌ OXALACETIC_ACID + L-Glutamate | mitochondrion | 2.6.1.1 | - | -
ASPAMINOTRANS-RXN:Aspartate aminotransferase | L-ASPARTATE + 2-KETOGLUTARATE ⇌ OXALACETIC_ACID + L-Glutamate | plastid | 2.6.1.1 | - | -
ASPAMINOTRANS-RXN:Aspartate aminotransferase | L-ASPARTATE + 2-KETOGLUTARATE ⇌ OXALACETIC_ACID + L-Glutamate | peroxisome | 2.6.1.1 | - | -
ASPAMINOTRANS-RXN:Aspartate aminotransferase | 2-KETOGLUTARATE + L-ASPARTATE ⇌ L-Glutamate + OXALACETIC_ACID | cytoplasm | 2.6.1.1 | - | -

Subsystem: aspartatedegradationII, glutamatedegradationII, TCAcyclevariationIV